One subsystem of CONCOCT_3 (gzampieri/syntrophy), a genome-scale metabolic model of an organism or community that the file does not name: 10 reactions and 3 genes.
The model file names no subsystems; reactions are grouped by the subsystem or pathway that their identifiers have in BiGG, VMH, KEGG or MetaCyc, so a group may be only a fragment of its pathway.

reaction | equation | compartment | EC | gene rule | PMID
ATP:pantothenate 4'-phosphotransferase | ATP + Pantetheine -> H+ + ADP + Phosphopantetheine | cytosol | 2.7.1.33 | CONCOCT_3__22096_74 | -
ATP:pantetheine-4'-phosphate adenylyltransferase | ATP + Phosphopantetheine <-> PPi + Dephospho-CoA | cytosol | 2.7.7.3 | - | -
Dephospho-CoA nucleotidohydrolase | H2O + Dephospho-CoA -> 2 H+ + AMP + Phosphopantetheine | cytosol | 3.6.1.23, 3.6.1.9, 3.6.1.19 | CONCOCT_3__14829_4 | -
ATP:dephospho-CoA 3'-phosphotransferase | ATP + Dephospho-CoA -> H+ + ADP + CoA | cytosol | 2.7.1.24 | - | -
ATP:pantothenate 4'-phosphotransferase | ATP + N-Pantothenoylcysteine -> H+ + ADP + (R)-4'-Phosphopantothenoyl-L-cysteine | cytosol | 2.7.1.33 | CONCOCT_3__22096_74 | -
N-[(R)-4'-Phosphopantothenoyl]-L-cysteine carboxy-lyase | H+ + (R)-4'-Phosphopantothenoyl-L-cysteine -> CO2 + Phosphopantetheine | cytosol | 4.1.1.36 | CONCOCT_3__10244_66 | -
ATP:pantothenate 4'-phosphotransferase | ATP + PAN -> H+ + ADP + 4-phosphopantothenate | cytosol | 2.7.1.33 | CONCOCT_3__22096_74 | -
(R)-4'-Phosphopantothenate:L-cysteine ligase | CTP + L-Cysteine + 4-phosphopantothenate -> PPi + 2 H+ + CMP + (R)-4'-Phosphopantothenoyl-L-cysteine | cytosol | 6.3.2.5 | CONCOCT_3__10244_66 | -
(R)-4'-Phosphopantothenate:L-cysteine ligase | ATP + L-Cysteine + 4-phosphopantothenate -> PPi + 2 H+ + AMP + (R)-4'-Phosphopantothenoyl-L-cysteine | cytosol | 6.3.2.5 | CONCOCT_3__10244_66 | -
CoA:apo-[acyl-carrier-protein] pantetheinephosphotransferase | CoA + apo-ACP <-> H+ + Adenosine 3-5-bisphosphate + ACP | cytosol | 2.7.8.7 | - | -

Subsystem: Pantothenate and CoA biosynthesis